Nicotinate and nicotinamide metabolism in Starkeya novella (strain ATCC 8093 / DSM 506 / CCM 1077 / IAM 12100 / NBRC 12443 / NCIB 9113)
Subsystem of Path2Models BMID000000140370, a genome-scale metabolic model of Starkeya novella (strain ATCC 8093 / DSM 506 / CCM 1077 / IAM 12100 / NBRC 12443 / NCIB 9113). It holds 22 reactions and 45 genes.
The model assigns no subsystems; reactions are grouped by the KEGG pathway of their KEGG reaction, so a group may be only a fragment of its pathway. Arrows are two-way because the pipeline did not curate directions.

- fumarate(2-) ⇌ maleate(2-) in the intracellular. Maleate cis-trans-isomerase (EC 5.2.1.1), encoded by Snov_2859. KEGG R01087.
- H(+) + hydrogen peroxide + Iminoaspartate ⇌ dioxygen + L-aspartate(1-) in the intracellular. L-aspartate:oxygen oxidoreductase (EC 1.4.3.16), encoded by Snov_0491 or MetaCyc_GCS4_498_MONOMER. KEGG R00481.
- H(+) + H(+) + Iminoaspartate + NADPH ⇌ L-aspartate(1-) + NADP(+) in the intracellular. L-aspartate:NADP+ oxidoreductase (deaminating) (EC 1.4.1.21), encoded by Snov_0491. KEGG R07407.
- H(+) + H(+) + NADH(2-) + Iminoaspartate ⇌ L-aspartate(1-) + NAD(+) in the intracellular. L-aspartate:NAD+ oxidoreductase (deaminating) (EC 1.4.1.21), encoded by Snov_0491. KEGG R07410.
- H2O + ATP + deamido-NAD(2-) + L-glutamine zwitterion ⇌ H(+) + diphosphate(3-) + AMP + NAD(+) + L-glutamate in the intracellular. Deamido-NAD+:L-glutamine amido-ligase (AMP-forming) (EC 6.3.1.5, 6.3.5.1), encoded by Snov_3741 or Snov_0912 or MetaCyc_GCS4_3787_MONOMER or MetaCyc_GCS4_922_MONOMER. KEGG R00257.
- H(+) + diphosphate(3-) + AMP + NAD(+) ⇌ NH4(+) + ATP + deamido-NAD(2-) in the intracellular. deamido-NAD+:ammonia ligase (AMP-forming) (EC 6.3.1.5, 6.3.5.1), encoded by Snov_0912 or Snov_3741 or MetaCyc_GCS4_3787_MONOMER. KEGG R00189.
- H2O + deamido-NAD(2-) ⇌ 2 H(+) + AMP + nicotinate beta-D-ribonucleotide in the intracellular. Deamino-NAD+ nucleotidohydrolase (EC 3.6.1.22, 3.6.1.9), encoded by Snov_4484. KEGG R03004.
- 2 H(+) + 5-phosphoribosyl diphosphate + quinolinate(2-) ⇌ diphosphate(3-) + CO(2) + nicotinate beta-D-ribonucleotide in the intracellular. Nicotinate-nucleotide:pyrophosphate phosphoribosyltransferase (carboxylating) (EC 2.4.2.19), encoded by Snov_0492 or MetaCyc_GCS4_499_MONOMER. KEGG R03348.
- nicotinate beta-D-ribonucleotide + H2O ⇌ beta-D-ribosylnicotinate + phosphate in the intracellular. Nicotinate D-ribonucleotide phosphohydrolase (EC 3.1.3.5), encoded by Snov_1880. KEGG R03346.
- H(+) + nicotinate beta-D-ribonucleotide + ATP ⇌ diphosphate(3-) + deamido-NAD(2-) in the intracellular. ATP:nicotinamide-nucleotide adenylyltransferase (EC 2.7.7.1, 2.7.7.18), encoded by Snov_3441 or MetaCyc_GCS4_3483_MONOMER. KEGG R03005.
- H(+) + nicotinate + 5-phosphoribosyl diphosphate ⇌ diphosphate(3-) + nicotinate beta-D-ribonucleotide in the intracellular. Nicotinate D-ribonucleotide:diphosphate phosphoribosyltransferase (EC 2.4.2.11), encoded by Snov_2269 or MetaCyc_GCS4_2298_MONOMER. KEGG R01724.
- H2O + beta-nicotinamide D-ribonucleotide ⇌ NH4(+) + nicotinate beta-D-ribonucleotide in the intracellular. Nicotinamide-D-ribonucleotide amidohydrolase (EC 3.5.1.42), encoded by MetaCyc_GCS4_1810_MONOMER. KEGG R02322.
- H2O + nicotinamide ⇌ NH4(+) + nicotinate in the intracellular. Nicotinamide amidohydrolase (EC 3.5.1.19), encoded by Snov_0825 or MetaCyc_GCS4_2347_MONOMER or MetaCyc_GCS4_2897_MONOMER or MetaCyc_GCS4_3656_MONOMER or MetaCyc_GCS4_4167_MONOMER or MetaCyc_GCS4_834_MONOMER. KEGG R01268.
- H(+) + ATP + beta-nicotinamide D-ribonucleotide ⇌ diphosphate(3-) + NAD(+) in the intracellular. ATP:nicotinamide-nucleotide adenylyltransferase (EC 2.7.7.1, 2.7.7.18), encoded by Snov_3441. KEGG R00137.
- H2O + NAD(+) ⇌ 2 H(+) + AMP + beta-nicotinamide D-ribonucleotide in the intracellular. NAD+ phosphohydrolase (EC 3.6.1.22, 3.6.1.9, 6.5.1.2), encoded by Snov_4484 or MetaCyc_GCS4_4535_MONOMER. KEGG R00103.
- H2O + beta-nicotinamide D-ribonucleotide ⇌ beta-nicotinamide D-riboside + phosphate in the intracellular. Nicotinamide ribonucleotide phosphohydrolase (EC 3.1.3.5), encoded by Snov_1880 or MetaCyc_GCS4_1904_MONOMER. KEGG R02323.
- H2O + beta-nicotinamide D-ribonucleotide ⇌ H(+) + nicotinamide + D-ribose 5-phosphate in the intracellular. Nicotinamide D-ribonucleotide phosphoribohydrolase (EC 3.2.2.14), no gene assigned. KEGG R01270.
- H2O + NAD(+) ⇌ H(+) + nicotinamide + ADP-D-ribose in the intracellular. NAD nucleosidase, mitochondrial (EC 3.2.2.5, 3.2.2.6, 3.5.1.-), no gene assigned. KEGG R00102.
- H(+) + NADP(+) + ADP ⇌ ATP + NAD(+) in the intracellular. ATP:NAD+ 2'-phosphotransferase (EC 2.7.1.23), encoded by Snov_1412 or Snov_0460 or Snov_2690 or Snov_2691 or Snov_2692 or Snov_3160 or Snov_3161 or Snov_4215 or Snov_4216 or MetaCyc_GCS4_1423_MONOMER. KEGG R00104.
- NADPH + NAD(+) ⇌ NADH(2-) + NADP(+) in the intracellular. NADPH:NAD+ oxidoreductase (EC 1.6.1.1, 1.6.1.2), encoded by Snov_0460 or Snov_2690 or Snov_2691 or Snov_2692 or Snov_3160 or Snov_3161 or Snov_4215 or Snov_4216 or Snov_1412 or MetaCyc_GCS4_2723_MONOMER or MetaCyc_GCS4_3196_MONOMER or MetaCyc_GCS4_4265_MONOMER or MetaCyc_GCS4_2722_MONOMER or MetaCyc_GCS4_2724_MONOMER or MetaCyc_GCS4_3195_MONOMER or MetaCyc_GCS4_3197_MONOMER or MetaCyc_GCS4_4264_MONOMER or MetaCyc_GCS4_4266_MONOMER. KEGG R00112.
- H2O + NADP(+) ⇌ NAD(+) + phosphate in the intracellular. NADP+ 2'-phosphohydrolase (EC 3.1.3.-), no gene assigned. KEGG R00118.
- Iminoaspartate + glycerone phosphate ⇌ 2 H2O + quinolinate(2-) + phosphate in the intracellular. glycerone phosphate:iminosuccinate alkyltransferase (cyclizing) (EC 2.5.1.72), encoded by Snov_0490 or MetaCyc_GCS4_497_MONOMER. KEGG R04292.